De Novo Triacylglycerol Biosynthesis TG(24:1(15Z)/18:3(9Z,12Z,15Z)/22:6(4Z,7Z,10Z,13Z,16Z,19Z)) (PW174525)

Organism: Rattus norvegicus
Category: Metabolic
Propagated by homology from PW024937

Reactions among these elements:
1. Dihydroxyacetone phosphate + NADH => Glycerol 3-phosphate + NAD; catalysed by Glycerol-3-phosphate dehydrogenase [NAD(+)], cytoplasmic
2. Nervonoyl-CoA + Glycerol 3-phosphate => Coenzyme A + LysoPA(24:1(15Z)/0:0); catalysed by Glycerol-3-phosphate acyltransferase (Gpat2)
3. LysoPA(24:1(15Z)/0:0) + α-Linolenoyl-CoA => Coenzyme A + PA(24:1(15Z)/18:3(9Z,12Z,15Z)); catalysed by 1-Acyl-sn-glycerol-3-phosphate acyltransferase
4. PA(24:1(15Z)/18:3(9Z,12Z,15Z)) + Water => DG(24:1(15Z)/18:3(9Z,12Z,15Z)/0:0) + Phosphate; catalysed by Phosphatidate phosphatase
5. DG(24:1(15Z)/18:3(9Z,12Z,15Z)/0:0) + Docosahexaenoyl-CoA => TG(24:1(15Z)/18:3(9Z,12Z,15Z)/22:6(4Z,7Z,10Z,13Z,16Z,19Z)) + Coenzyme A; catalysed by Diacylglycerol O-acyltransferase

Proteins:
Glycerol-3-phosphate dehydrogenase [NAD(+)], cytoplasmic (Gpd1, Q5I0F4)

Metabolites:
Coenzyme A; DG(24:1(15Z)/18:3(9Z,12Z,15Z)/0:0); Dihydroxyacetone phosphate; Docosahexaenoyl-CoA; Glycerol 3-phosphate; Hydrogen Ion; LysoPA(24:1(15Z)/0:0); NAD; NADH; Nervonoyl-CoA; PA(24:1(15Z)/18:3(9Z,12Z,15Z)); Phosphate; TG(24:1(15Z)/18:3(9Z,12Z,15Z)/22:6(4Z,7Z,10Z,13Z,16Z,19Z)); Water; α-Linolenoyl-CoA

Summary:
A triglyceride (TG, triacylglycerol, TAG, or triacylglyceride) is an ester derived from glycerol and three fatty acids. Triglycerides are the main constituents of body fat in humans and other animals, as well as vegetable fat. They are also present in the blood to enable the bidirectional transference of adipose fat and blood glucose from the liver, and are a major component of human skin oils. (Wikipedia) De novo biosynthesis of triglycerides is also known as the phosphatidic acid pathway, and it is mainly associated with the liver and adipose tissue. All membrane-localized enzymes are coloured dark green in the image. First, dihydroxyacetone phosphate (or glycerone phosphate) from glycolysis is used by the cytosolic enzyme glycerol-3-phosphate dehydrogenase [NAD(+)] to synthesize sn-glycerol 3-phosphate. Second, the mitochondrial outer membrane enzyme glycerol-3-phosphate acyltransferase esterifies an acyl-group to the sn-1 position of sn-glycerol 3-phosphate to form 1-acyl-sn-glycerol 3-phosphate (lysophosphatidic acid or LPA). The next three steps are localized to the endoplasmic reticulum membrane. The enzyme 1-acyl-sn-glycerol-3-phosphate acyltransferase converts LPA into phosphatidic acid (1,2-diacyl-sn-glycerol 3-phosphate) by esterifying an acyl-group to the sn-2 position of the glycerol backbone. Next, magnesium-dependent phosphatidate phosphatase catalyzes the conversion of phosphatidic acid into diacylglycerol. Last, the enzyme diacylglycerol O-acyltransferase synthesizes triacylglycerol from diacylglycerol and a fatty acyl-CoA.